One subsystem of EMBL GEMs Lysinibacillus fusiformis RB 21, a genome-scale metabolic model of Lysinibacillus fusiformis RB 21: 8 reactions and 10 genes.
The model file names no subsystems; reactions are grouped by the subsystem or pathway that their identifiers have in BiGG, VMH, KEGG or MetaCyc, so a group may be only a fragment of its pathway.

reaction | equation | compartment | EC | gene rule | PMID
Alanine racemase | L-Alanine ⇌ D-Alanine | cytosol | 5.1.1.1 | alr [WP_036121023_1] | -
L-alanine transaminase | 2-Oxoglutarate + L-Alanine ⇌ L-Glutamate + Pyruvate | cytosol | 2.6.1.2 | HR49_RS11320 [WP_036126164_1] | -
Aspartate transaminase | 2-Oxoglutarate + L-Aspartate ⇌ L-Glutamate + Oxaloacetate | cytosol | 2.6.1.1 | HR49_RS16065 [WP_008176505_1] or phnW [WP_036123657_1] or HR49_RS12475 [WP_036125804_1] or HR49_RS11320 [WP_036126164_1] | -
E L-alanine-alpha-keto acid aminotransferase | L-Alanine + Oxaloacetate ⇌ L-Aspartate + Pyruvate | cytosol | 2.6.1.12 | HR49_RS15400 [WP_036124920_1] | -
Asparagine synthase (glutamine-hydrolysing) | L-Aspartate + ATP + L-Glutamine + H2O → AMP + L-Asparagine + L-Glutamate + H+ + Diphosphate | cytosol | 6.3.5.4 | asnB [WP_036119676_1] or asnB [WP_036121946_1] | -
L-asparaginase | L-Asparagine + H2O → L-Aspartate + Ammonium | cytosol | 3.5.1.38 | HR49_RS16695 [WP_036124554_1] | -
L-aspartate oxidase | L-Aspartate + H2O + O2 → Hydrogen peroxide + Ammonium + Oxaloacetate | cytosol | 1.4.3.2 | nadB [WP_036119828_1] | -
L-aspartase | L-Aspartate → Fumarate + Ammonium | cytosol | 4.3.1.1 | WP_025117202.1 | -

Subsystem: Alanine and Aspartate Metabolism